One subsystem of EMBL GEMs Streptococcus thermophilus JIM 8232, a genome-scale metabolic model of Streptococcus thermophilus JIM 8232: 19 reactions and 22 genes.
The model file names no subsystems; reactions are grouped by the subsystem or pathway that their identifiers have in BiGG, VMH, KEGG or MetaCyc, so a group may be only a fragment of its pathway.

1. 3-deoxy-D-arabino-heptulosonate 7-phosphate synthetase, EC 2.5.1.54
   D-Erythrose 4-phosphate + H2O + Phosphoenolpyruvate -> 2-Dehydro-3-deoxy-D-arabino-heptonate 7-phosphate + Phosphate  (cytosol)
   Genes: WP_011681613.1

2. 3-dehydroquinate synthase, EC 4.2.3.4
   2-Dehydro-3-deoxy-D-arabino-heptonate 7-phosphate -> 3-Dehydroquinate + Phosphate  (cytosol)
   Genes: WP_014621367.1 or WP_014621371.1

3. 3-dehydroquinate dehydratase, irreversible, EC 4.2.1.10
   3-Dehydroquinate -> 3-Dehydroshikimate + H2O  (cytosol)
   Genes: WP_002947238.1

4. Shikimate dehydrogenase, EC 1.1.1.282
   3-Dehydroshikimate + H+ + NADPH <-> NADP+ + Shikimate  (cytosol)
   Genes: WP_014621366.1

5. Shikimate kinase, EC 2.7.1.71
   ATP + Shikimate -> ADP + H+ + Shikimate 5-phosphate  (cytosol)
   Genes: WP_014621371.1

6. 3-phosphoshikimate 1-carboxyvinyltransferase, EC 2.5.1.19
   Phosphoenolpyruvate + Shikimate 5-phosphate <-> 5-O-(1-Carboxyvinyl)-3-phosphoshikimate + Phosphate  (cytosol)
   Genes: WP_014621370.1

7. Chorismate synthase, EC 4.2.3.5
   5-O-(1-Carboxyvinyl)-3-phosphoshikimate -> Chorismate + Phosphate  (cytosol)
   Genes: aroC [WP_011225712_1]

8. Anthranilate synthase, EC 4.1.3.27
   Chorismate + L-Glutamine -> Anthranilate + L-Glutamate + H+ + Pyruvate  (cytosol)
   Genes: WP_014608557.1 or WP_014621885.1 or (WP_014621886.1 and WP_014621887.1)

9. Anthranilate phosphoribosyltransferase, EC 2.4.2.18
   Anthranilate + 5-Phospho-alpha-D-ribose 1-diphosphate -> Diphosphate + N-(5-Phospho-D-ribosyl)anthranilate  (cytosol)
   Genes: WP_014621885.1

10. Phosphoribosylanthranilate isomerase (irreversible), EC 5.3.1.24
   N-(5-Phospho-D-ribosyl)anthranilate -> 1-(2-Carboxyphenylamino)-1-deoxy-D-ribulose 5-phosphate  (cytosol)
   Genes: WP_011681518.1 or WP_014608625.1

11. Indole-3-glycerol-phosphate synthase, EC 4.1.1.48
   1-(2-Carboxyphenylamino)-1-deoxy-D-ribulose 5-phosphate + H+ -> C'-(3-Indolyl)-glycerol 3-phosphate + CO2 + H2O  (cytosol)
   Genes: WP_011681518.1

12. Tryptophan synthase (indoleglycerol phosphate), EC 4.2.1.20
   C'-(3-Indolyl)-glycerol 3-phosphate + L-Serine -> Glyceraldehyde 3-phosphate + H2O + L-Tryptophan  (cytosol)
   Genes: WP_014608624.1 or (WP_014608623.1 and WP_014608624.1)

13. Tryptophan synthase (indoleglycerol phosphate), EC 4.2.1.20
   C'-(3-Indolyl)-glycerol 3-phosphate -> Glyceraldehyde 3-phosphate + Indole  (cytosol)
   Genes: WP_014608623.1

14. Tryptophan synthase (indole), EC 4.2.1.20
   Indole + L-Serine -> H2O + L-Tryptophan  (cytosol)
   Genes: WP_014608624.1

15. Phenylalanine transaminase, EC 2.6.1.9
   2-Oxoglutarate + L-Phenylalanine <-> L-Glutamate + Phenylpyruvate  (cytosol)
   Genes: WP_011681310.1 or WP_014621710.1 or WP_014621827.1

16. Tyrosine transaminase, EC 2.6.1.1, 2.6.1.5, 2.6.1.57
   2-Oxoglutarate + L-Tyrosine <-> 3-(4-Hydroxyphenyl)pyruvate + L-Glutamate  (cytosol)
   Genes: WP_014621710.1 or WP_014621827.1

17. Chorismate mutase, EC 5.4.99.5
   Chorismate -> Prephenate  (cytosol)
   Genes: H0506_RS05415 [WP_011226101_1] or WP_014621888.1

18. Prephenate dehydrogenase, EC 1.3.1.12
   NAD+ + Prephenate -> 3-(4-Hydroxyphenyl)pyruvate + CO2 + NADH  (cytosol)
   Genes: WP_014621368.1 or WP_014621888.1

19. Prephenate dehydratase, EC 4.2.1.91
   H+ + Prephenate -> CO2 + H2O + Phenylpyruvate  (cytosol)
   Genes: H0506_RS05415 [WP_011226101_1] or WP_014621372.1

Genes: WP_014621885.1, WP_014608557.1, WP_014621886.1, WP_014621887.1, H0506_RS05415, WP_014621888.1, aroC, WP_011681613.1, WP_014621367.1, WP_014621371.1, WP_002947238.1, WP_011681518.1, WP_011681310.1, WP_014621710.1, WP_014621827.1, WP_014621368.1, WP_014621372.1, WP_014608625.1, WP_014621370.1, WP_014621366.1, WP_014608624.1, WP_014608623.1

Subsystem: Tyrosine, Tryptophan, and Phenylalanine Metabolism